One subsystem of Path2Models BMID000000142125, a genome-scale metabolic model of Blattabacterium sp. (Panesthia angustipennis spadica) str. BPAA: 4 reactions and 3 genes.
The model assigns no subsystems; reactions are grouped by the KEGG pathway of their KEGG reaction, so a group may be only a fragment of its pathway. Arrows are two-way because the pipeline did not curate directions.

1. ATP:thiamine-diphosphate phosphotransferase, EC 2.7.4.15, 2.7.6.2
   Thiamin triphosphate + ADP ⇌ ATP + Thiamine diphosphate  (intracellular)
   Genes: BPAA_022

2. ATP:thiamine diphosphotransferase, EC 2.7.6.2
   H(+) + AMP + Thiamine diphosphate ⇌ ATP + Thiamine  (intracellular)
   Genes: BPAA_022

3. Thiamin-triphosphate phosphohydrolase, EC 3.6.1.28
   Thiamin triphosphate + H2O ⇌ H(+) + Thiamine diphosphate + phosphate  (intracellular)
   Genes: BPAA_022

4. L-cysteine:[ThiI] sulfurtransferase, EC 2.8.1.7
   L-cysteine zwitterion + [Enzyme]-cysteine ⇌ L-alanine zwitterion + [Enzyme]-S-sulfanylcysteine  (intracellular)
   Genes: BPAA_484 or BPAA_608

Genes: BPAA_022, BPAA_484, BPAA_608

Subsystem: Thiamine metabolism